Prevotella_sp._TF2-5_[PrespTF25_FD]-draft (thh32/MiMiC2): succinate to cytochrome bd oxidase electron transfer
Organism: Prevotella sp.
4 reactions and 2 genes.

1. fumarate reductase, EC 1.3.5.4
   Fumarate + Menaquinol 8 => Succinate + Menaquinone 8  (cytosol)
   Genes: scaffold00003_159390_157828 and scaffold00014_27256_25292

2. succinate dehydrogenase (menaquinol 7:0 proton), EC 1.3.5.4
   Fumarate [cytosol] + mql7 [extracellular space] <=> Succinate [cytosol] + Menaquinone 7 [extracellular space]
   Genes: scaffold00003_159390_157828 and scaffold00014_27256_25292

3. fumarate reductase, EC 1.3.5.4
   Fumarate + 2-Demethylmenaquinol 8 => Succinate + 2-Demethylmenaquinone 8  (cytosol)
   Genes: scaffold00003_159390_157828 and scaffold00014_27256_25292

4. succinate dehydrogenase (methylmenaquinol 7: 0proton), EC 1.3.5.4
   Fumarate [cytosol] + methymenaquinol 7 [extracellular space] => Succinate [cytosol] + methylmenaquinone 7 [extracellular space]
   Genes: scaffold00003_159390_157828 and scaffold00014_27256_25292